One subsystem of Cecum.out.p_ctg.gfa.seq.fa.len.circular.fa.009 (ParkinsonLab/ChickenGIT_modeling), a genome-scale metabolic model of an organism or community that the file does not name: 33 reactions.

1. Butanoate:CoA ligase (AMP-forming), EC 6.2.1.3
   ATP + CoA + Butyrate => PPi + H+ + AMP + Butyryl-CoA  (cytosol)
   KEGG R01176; MetaNetX MNXR106852

2. Palmitate:CoA ligase (AMP-forming), EC 6.2.1.3
   ATP + CoA + Palmitate => PPi + H+ + AMP + Palmitoyl-CoA  (cytosol)
   KEGG R01280; MetaNetX MNXR99153

3. FACOAL140(ISO), EC 6.2.1.3
   ATP + CoA + fa1 => PPi + AMP + fa1coa  (cytosol)

4. FACOAL150(anteiso), EC 6.2.1.3
   ATP + CoA + fa4 => PPi + AMP + fa4coa  (cytosol)

5. FACOAL150(ISO), EC 6.2.1.3
   ATP + CoA + fa3 => PPi + AMP + fa3coa  (cytosol)

6. FACOAL160(ISO), EC 6.2.1.3
   ATP + CoA + fa6 => PPi + AMP + fa6coa  (cytosol)

7. FACOAL170(anteiso), EC 6.2.1.3
   ATP + CoA + fa12 => PPi + AMP + fa12coa  (cytosol)

8. FACOAL170(ISO), EC 6.2.1.3
   ATP + CoA + fa11 => PPi + AMP + fa11coa  (cytosol)

9. acyl-coenzyme A ligase, EC 6.2.1.3
   ATP + CoA + Myristic acid => PPi + H+ + AMP + Myristoyl-CoA  (cytosol)

10. fatty-acid-CoA ligase (decanoate transport via vectoral Co-A coupling), EC 6.2.1.3
   ATP [cytosol] + CoA [cytosol] + H+ [extracellular space] + Decanoate [extracellular space] => PPi [cytosol] + 2 H+ [cytosol] + AMP [cytosol] + Decanoyl-CoA [cytosol]

11. fatty-acid-CoA ligase (dodecanoate transport via vectoral Co-A coupling), EC 6.2.1.3
   ATP [cytosol] + CoA [cytosol] + H+ [extracellular space] + ddca [extracellular space] => PPi [cytosol] + 2 H+ [cytosol] + AMP [cytosol] + Lauroyl-CoA [cytosol]

12. fatty-acid-CoA ligase (tetradecanoate transport via vectoral Co-A coupling), EC 6.2.1.3
   ATP [cytosol] + CoA [cytosol] + H+ [extracellular space] + Myristic acid [extracellular space] => PPi [cytosol] + 2 H+ [cytosol] + AMP [cytosol] + Myristoyl-CoA [cytosol]

13. fatty-acid-CoA ligase (tetradecenoate transport via vectoral Co-A coupling), EC 6.2.1.3
   ATP [cytosol] + CoA [cytosol] + H+ [extracellular space] + tetradecenoate [extracellular space] => PPi [cytosol] + H+ [cytosol] + AMP [cytosol] + Tetradecenoyl-CoA [cytosol]

14. fatty-acid-CoA ligase (hexadecanoate transport via vectoral Co-A coupling), EC 6.2.1.3
   ATP [cytosol] + CoA [cytosol] + H+ [extracellular space] + Palmitate [extracellular space] => PPi [cytosol] + 2 H+ [cytosol] + AMP [cytosol] + Palmitoyl-CoA [cytosol]

15. fatty-acid-CoA ligase (hexadecenoate transport via vectoral Co-A coupling), EC 6.2.1.3
   ATP [cytosol] + CoA [cytosol] + H+ [extracellular space] + hexadecenoate [extracellular space] => PPi [cytosol] + H+ [cytosol] + AMP [cytosol] + Hexadecenoyl-CoA [cytosol]

16. fatty-acid-CoA ligase (octadecanoate transport via vectoral Co-A coupling), EC 6.2.1.3
   ATP [cytosol] + CoA [cytosol] + H+ [extracellular space] + ocdca [extracellular space] => PPi [cytosol] + 2 H+ [cytosol] + AMP [cytosol] + strcoa [cytosol]

17. fatty-acid-CoA ligase (octadecenoate transport via vectoral Co-A coupling), EC 6.2.1.3
   ATP [cytosol] + CoA [cytosol] + H+ [extracellular space] + octadecenoate [extracellular space] => PPi [cytosol] + H+ [cytosol] + AMP [cytosol] + Octadecenoyl-CoA [cytosol]

18. fatty-acid-CoA ligase (hexanoate transport via vectoral Co-A coupling), EC 6.2.1.3
   ATP [cytosol] + CoA [cytosol] + H+ [extracellular space] + Hexanoate [extracellular space] => PPi [cytosol] + 2 H+ [cytosol] + AMP [cytosol] + Hexanoyl-CoA [cytosol]

19. fatty-acid-CoA ligase (octanoate transport via vectoral Co-A coupling), EC 6.2.1.3
   ATP [cytosol] + CoA [cytosol] + H+ [extracellular space] + octanoate [extracellular space] => PPi [cytosol] + 2 H+ [cytosol] + AMP [cytosol] + Octanoyl-CoA [cytosol]

20. octanoyl-CoA ligase, EC 6.2.1.3
   ATP + CoA + octanoate => PPi + H+ + AMP + Octanoyl-CoA  (cytosol)
   MetaNetX MNXR99205

21. fatty-acid--CoA ligase (octadecynoate), EC 6.2.1.3
   ATP + CoA + octadecynoate => PPi + AMP + Octadecynoyl-CoA  (cytosol)

22. acyl-coenzyme A ligase, EC 6.2.1.3
   ATP + CoA + ocdca => PPi + H+ + AMP + strcoa  (cytosol)
   MetaNetX MNXR99164

23. acyl-coenzyme A ligase, EC 6.2.1.3
   ATP + CoA + ddca => PPi + H+ + AMP + Lauroyl-CoA  (cytosol)
   MetaNetX MNXR120051

24. fatty-acid--CoA ligase (decanoate), peroxisomal, EC 6.2.1.3
   ATP + CoA + Decanoate => PPi + H+ + AMP + Decanoyl-CoA  (cytosol)
   MetaNetX MNXR118203

25. fatty-acid--CoA ligase (Iso-C16:1), EC 6.2.1.3
   ATP + CoA + Fatty acid (Iso-C16:1) <=> PPi + H+ + AMP + Iso-C16:1 CoA  (cytosol)

26. fatty-acid--CoA ligase (anteiso-C17:1), EC 6.2.1.3
   ATP + CoA + Fatty acid (Anteiso-C17:1) <=> PPi + H+ + AMP + Anteiso-C17:1 CoA  (cytosol)

27. fatty-acid--CoA ligase (Iso-C17:1), EC 6.2.1.3
   ATP + CoA + Fatty acid (Iso-C17:1) <=> PPi + H+ + AMP + Iso-C17:1 CoA  (cytosol)

28. fatty-acid--CoA ligase (Iso-C14:0), EC 6.2.1.3
   ATP + CoA + fa1 => PPi + AMP + Iso-C14:0 CoA  (cytosol)

29. fatty-acid--CoA ligase (anteiso-C15:0), EC 6.2.1.3
   ATP + CoA + fa4 => PPi + AMP + Anteiso-C15:0 CoA  (cytosol)

30. fatty-acid--CoA ligase (Iso-C15:0), EC 6.2.1.3
   ATP + CoA + fa3 => PPi + AMP + Iso-C15:0 CoA  (cytosol)

31. fatty-acid--CoA ligase (Iso-C16:0), EC 6.2.1.3
   ATP + CoA + fa6 => PPi + AMP + Iso-C16:0 CoA  (cytosol)

32. fatty-acid--CoA ligase (Iso-C17:0), EC 6.2.1.3
   ATP + CoA + fa11 => PPi + AMP + Iso-C17:0 CoA  (cytosol)

33. acyl coa transferase (c18:1(c9)), EC 6.2.1.3
   ATP + CoA + Oleate => PPi + H+ + AMP + cis-octadec-9-enoyl-coa  (cytosol)
   MetaNetX MNXR122919

Subsystem: fatty acid salvage